A KEGG organism pathway
Organism: Salmonella enterica subsp. enterica serovar Tennessee (Prokaryotes > Bacteria > Enterobacteria > Salmonella)
The steps and any description are KEGG's general ones. This genome's genes are matched to them by orthology.

[Reaction sequence 1]
1. Pyruvate + Thiamin diphosphate => 2-(alpha-Hydroxyethyl)thiamine diphosphate. Pyruvate + Thiamin diphosphate <=> 2-(alpha-Hydroxyethyl)thiamine diphosphate + CO2 (R00014, EC 1.2.4.1). Catalysed by pyruvate dehydrogenase E1 component: aceE (SEET0819_07645).
2. 2-(alpha-Hydroxyethyl)thiamine diphosphate + Enzyme N6-(lipoyl)lysine <=> [Dihydrolipoyllysine-residue acetyltransferase] S-acetyldihydrolipoyllysine + Thiamin diphosphate (R03270, EC 1.2.4.1). Catalysed by pyruvate dehydrogenase E1 component: aceE.
3. [Dihydrolipoyllysine-residue acetyltransferase] S-acetyldihydrolipoyllysine => Acetyl-CoA + Enzyme N6-(dihydrolipoyl)lysine. Acetyl-CoA + Enzyme N6-(dihydrolipoyl)lysine <=> CoA + [Dihydrolipoyllysine-residue acetyltransferase] S-acetyldihydrolipoyllysine (R02569, EC 2.3.1.12). Catalysed by pyruvate dehydrogenase E2 component (dihydrolipoyllysine-residue acetyltransferase): aceF (SEET0819_07650).
- Alternative to steps 1-3: Pyruvate => Acetyl-CoA. Pyruvate + CoA + NAD+ <=> Acetyl-CoA + CO2 + NADH + H+ (R00209, EC 1.2.1.104). Catalysed by pyruvate dehydrogenase E1 component: aceE; dihydrolipoyl dehydrogenase: SEET0819_07655; pyruvate dehydrogenase E2 component (dihydrolipoyllysine-residue acetyltransferase): aceF. Alternatively: 2 Reduced ferredoxin + Acetyl-CoA + CO2 + 2 H+ <=> 2 Oxidized ferredoxin + Pyruvate + CoA (R01196, EC 1.2.7.1). Catalysed by pyruvate-ferredoxin/flavodoxin oxidoreductase: SEET0819_14950. Alternatively: Pyruvate + CoA + Oxidized flavodoxin <=> Acetyl-CoA + CO2 + Reduced flavodoxin (R10866, EC 1.2.8.1). Catalysed by pyruvate-ferredoxin/flavodoxin oxidoreductase: SEET0819_14950.
4. Enzyme N6-(dihydrolipoyl)lysine <=> Enzyme N6-(lipoyl)lysine. Enzyme N6-(dihydrolipoyl)lysine + NAD+ <=> Enzyme N6-(lipoyl)lysine + NADH + H+ (R07618, EC 1.8.1.4). Catalysed by dihydrolipoyl dehydrogenase: SEET0819_07655.

[Reaction sequence 2]
1. Octanoyl-[acp] => [Lipoyl-carrier protein E2]-N6-octanoyl-L-lysine. Octanoyl-[acp] + Lipoyl-carrier protein E2 <=> [Lipoyl-carrier protein E2]-N6-octanoyl-L-lysine + Acyl-carrier protein (R12427, EC 2.3.1.181). Catalysed by lipoyl(octanoyl) transferase: SEET0819_10140.
2. [Lipoyl-carrier protein E2]-N6-octanoyl-L-lysine => Enzyme N6-(dihydrolipoyl)lysine. [Lipoyl-carrier protein E2]-N6-octanoyl-L-lysine + [Fe-S] cluster scaffold protein carrying a [4Fe-4S]2+ cluster + 2 S-Adenosyl-L-methionine + 2 Reduced [2Fe-2S] ferredoxin + 8 H+ <=> Enzyme N6-(dihydrolipoyl)lysine + [Fe-S] cluster scaffold protein + 2 Hydrogen sulfide + 4 Fe2+ + 2 L-Methionine + 2 5'-Deoxyadenosine + 2 Oxidized [2Fe-2S] ferredoxin (R12423, EC 2.8.1.8). Catalysed by lipoyl synthase: SEET0819_10130.
3. From the substrate of step 1: Octanoyl-[acp] => [Glycine cleavage system H]-N6-octanoyl-L-lysine. Octanoyl-[acp] + Glycine cleavage system H <=> [Glycine cleavage system H]-N6-octanoyl-L-lysine + Acyl-carrier protein (R12428, EC 2.3.1.181). Catalysed by lipoyl(octanoyl) transferase: SEET0819_10140.
4. [Glycine cleavage system H]-N6-octanoyl-L-lysine => Dihydrolipoylprotein. [Glycine cleavage system H]-N6-octanoyl-L-lysine + [Fe-S] cluster scaffold protein carrying a [4Fe-4S]2+ cluster + 2 S-Adenosyl-L-methionine + 2 Reduced [2Fe-2S] ferredoxin + 8 H+ <=> Dihydrolipoylprotein + [Fe-S] cluster scaffold protein + 2 Hydrogen sulfide + 4 Fe2+ + 2 L-Methionine + 2 5'-Deoxyadenosine + 2 Oxidized [2Fe-2S] ferredoxin (R12424, EC 2.8.1.8). Catalysed by lipoyl synthase: SEET0819_10130.

[Reaction sequence 3]
1. Glycine + Lipoylprotein <=> [Protein]-S8-aminomethyldihydrolipoyllysine + CO2 (R03425, EC 1.4.4.2). Catalysed by glycine cleavage system P protein (glycine dehydrogenase): SEET0819_22245.
2. [Protein]-S8-aminomethyldihydrolipoyllysine + Tetrahydrofolate <=> Dihydrolipoylprotein + 5,10-Methylenetetrahydrofolate + Ammonia (R04125, EC 2.1.2.10). Catalysed by glycine cleavage system T protein (aminomethyltransferase): gcvT (SEET0819_22255).
3. Dihydrolipoylprotein <=> Lipoylprotein. Dihydrolipoylprotein + NAD+ <=> Lipoylprotein + NADH + H+ (R03815, EC 1.8.1.4). Catalysed by dihydrolipoyl dehydrogenase: SEET0819_07655.
4. From the substrate of step 2: Glycine + Tetrahydrofolate => Ammonia + 5,10-Methylenetetrahydrofolate. Glycine + Tetrahydrofolate + NAD+ <=> 5,10-Methylenetetrahydrofolate + Ammonia + CO2 + NADH + H+ (R01221, EC 1.4.1.27). Catalysed by glycine cleavage system P protein (glycine dehydrogenase): SEET0819_22245; dihydrolipoyl dehydrogenase: SEET0819_07655; glycine cleavage system T protein (aminomethyltransferase): gcvT; glycine cleavage system H protein: SEET0819_22250.

[Further reactions]
- 2-Oxoglutarate + Thiamin diphosphate => 3-Carboxy-1-hydroxypropyl-ThPP. 2-Oxoglutarate + Thiamin diphosphate <=> 3-Carboxy-1-hydroxypropyl-ThPP + CO2 (R00621, EC 1.2.4.2). Catalysed by 2-oxoglutarate dehydrogenase E1 component: SEET0819_10590.
- 3-Carboxy-1-hydroxypropyl-ThPP + Enzyme N6-(lipoyl)lysine <=> [Dihydrolipoyllysine-residue succinyltransferase] S-succinyldihydrolipoyllysine + Thiamin diphosphate (R03316, EC 1.2.4.2). Catalysed by 2-oxoglutarate dehydrogenase E1 component: SEET0819_10590.
- [Dihydrolipoyllysine-residue succinyltransferase] S-glutaryldihydrolipoyllysine => Enzyme N6-(dihydrolipoyl)lysine + Glutaryl-CoA. Glutaryl-CoA + Enzyme N6-(dihydrolipoyl)lysine <=> CoA + [Dihydrolipoyllysine-residue succinyltransferase] S-glutaryldihydrolipoyllysine (R02571, EC 2.3.1.61). Catalysed by 2-oxoglutarate dehydrogenase E2 component (dihydrolipoamide succinyltransferase): SEET0819_10595.
- [Dihydrolipoyllysine-residue succinyltransferase] S-succinyldihydrolipoyllysine => Succinyl-CoA + Enzyme N6-(dihydrolipoyl)lysine. Succinyl-CoA + Enzyme N6-(dihydrolipoyl)lysine <=> CoA + [Dihydrolipoyllysine-residue succinyltransferase] S-succinyldihydrolipoyllysine (R02570, EC 2.3.1.61). Catalysed by 2-oxoglutarate dehydrogenase E2 component (dihydrolipoamide succinyltransferase): SEET0819_10595.
- (R)-Lipoate => Lipoyl-AMP. ATP + (R)-Lipoate <=> Diphosphate + Lipoyl-AMP (R07770, EC 6.3.1.20). Catalysed by lipoate---protein ligase: lplA (SEET0819_06790).
- Octanoic acid => [Lipoyl-carrier protein E2]-N6-octanoyl-L-lysine. ATP + Octanoic acid + Lipoyl-carrier protein E2 <=> [Lipoyl-carrier protein E2]-N6-octanoyl-L-lysine + AMP + Diphosphate (R12429, EC 6.3.1.20). Catalysed by lipoate---protein ligase: lplA.
- (R)-Lipoate => Lipoylprotein. ATP + (R)-Lipoate + Glycine cleavage system H <=> Lipoylprotein + AMP + Diphosphate (R12433, EC 6.3.1.20). Catalysed by lipoate---protein ligase: lplA.
- Dihydrolipoate => Dihydrolipoyl-AMP. ATP + Dihydrolipoate <=> Dihydrolipoyl-AMP + Diphosphate (R12434). Catalysed by lipoate---protein ligase: lplA.
- (R)-Lipoate => Enzyme N6-(lipoyl)lysine. ATP + (R)-Lipoate + Lipoyl-carrier protein E2 <=> Enzyme N6-(lipoyl)lysine + AMP + Diphosphate (R12449, EC 6.3.1.20). Catalysed by lipoate---protein ligase: lplA.

The pathway described above: Lipoic acid metabolism - Salmonella enterica subsp. enterica serovar Tennessee
KEGG pathway senc00785
Class: Metabolism > Metabolism of cofactors and vitamins

[Modules complete in this genome]
- Glycine cleavage system (M00621)
- Pyruvate oxidation, pyruvate => acetyl-CoA (M00307)
- Lipoic acid biosynthesis, plants and bacteria, octanoyl-ACP => dihydrolipoyl-E2/H (M00881)
